Model Exported from COBRA Toolbox (emilpaulitz/PCM): Reactions with no subsystem (part 1 of 3)
Organism: an organism or community that the file does not name
679 reactions and 528 genes.

- prot_pool => prot_A0A1I9LMN9 in the chloroplast. usage_prot_A0A1I9LMN9, encoded by At3g55870.
- prot_pool => prot_B5X4Z4 in the chloroplast. usage_prot_B5X4Z4, encoded by At4g37670.
- prot_pool => prot_B9DFU2 in the chloroplast. usage_prot_B9DFU2, encoded by At2g26170.
- prot_pool => prot_B9DHD3 in the chloroplast. usage_prot_B9DHD3, encoded by At5g10330.
- prot_pool => prot_F4I907 in the chloroplast. usage_prot_F4I907, encoded by At1g17650.
- prot_pool => prot_F4IPY2 in the chloroplast. usage_prot_F4IPY2, encoded by At2g31170.
- prot_pool => prot_F4JHA2 in the chloroplast. usage_prot_F4JHA2, encoded by At4g02260.
- prot_pool => prot_F4JJT9 in the chloroplast. usage_prot_F4JJT9, encoded by At4g33760.
- prot_pool => prot_F4KE63 in the chloroplast. usage_prot_F4KE63, encoded by At5g16715.
- prot_pool => prot_G00006 in the chloroplast. usage_prot_G00006, encoded by ATTsu_0_1G56910.
- prot_pool => prot_G00008 in the chloroplast. usage_prot_G00008, encoded by ATTsu_0_1G36680.
- Adenosine 5-triphosphate + 2 H+, proton + Bicarbonate + 3.20553 prot_G00008 => Adenosine 5-diphosphate + Carboxyphosphate in the chloroplast. ATP:HCO3- phosphotransferase (EC 6.3.5.5), encoded by ATTsu_0_1G36680.
- Adenosine 5-diphosphate + 3 H+, proton + D-Ribose 5-phosphate + 0.447799 prot_standard => Orthophosphate + ADP-ribose in the chloroplast. ADP:D-ribose-5-phosphate adenylyltransferase (EC 2.7.7.35), no gene assigned. Evidence and GPR from Uniprot or BRENDA
- Adenosine 5-diphosphate + H+, proton + Sucrose + 0.647426 prot_Q00917 => D-Fructose + ADP-Glucose in the chloroplast. ADP-glucose:D-fructose 2-alpha-D-glucosyltransferase (EC 2.4.1.13), encoded by At5g49190. Evidence and GPR from Uniprot or BRENDA
- D-Fructose + ADP-Glucose + 0.647426 prot_Q00917 => Adenosine 5-diphosphate + H+, proton + Sucrose in the chloroplast. ADP-glucose:D-fructose 2-alpha-D-glucosyltransferase (reversible) (EC 2.4.1.13), encoded by At5g49190. Evidence and GPR from Uniprot or BRENDA
- H2O, water + NADH + 2 H+, proton + 0.447799 prot_standard => (6S)-6beta-Hydroxy-1,4,5,6-tetrahydronicotinamide-adenine dinucleotide in the chloroplast. spontaneous NADH damaging; MNXR117736, no gene assigned.
- NADH + H+, proton + Glutathione disulfide + 0.28052 prot_G00910 => 2 Glutathione + NAD+ in the chloroplast. glutathione:NAD+ oxidoreductase (reversible) (EC 1.8.1.7), encoded by ATTsu_0_3G50300.
- 2 Glutathione + NAD+ + 0.261826 prot_G00910 => NADH + H+, proton + Glutathione disulfide in the chloroplast. glutathione:NAD+ oxidoreductase (EC 1.8.1.7), encoded by ATTsu_0_3G50300.
- Glutamate + H+, proton + 0.447799 prot_standard => D-Glutamate in the chloroplast. glutamate racemase (EC 5.1.1.3), no gene assigned. Evidence exists only for production of D-glutamate, so there must be some way to get rid of it
- D-Glutamate + 0.447799 prot_standard => Glutamate + H+, proton in the chloroplast. glutamate racemase (reversible) (EC 5.1.1.3), no gene assigned. Evidence exists only for production of D-glutamate, so there must be some way to get rid of it
- Phosphoenolpyruvate + H+, proton + Guanosine diphosphate + 0.00453513 prot_G00194 + 0.00471191 prot_G00742 => Pyruvate + Guanosine triphosphate in the chloroplast. GTP:pyruvate 2-O-phosphotransferase (EC 2.7.1.40), encoded by ATTsu_0_1G39050 and ATTsu_0_3G32230.
- Pyruvate + D-Glutamate + 0.0335498 prot_Q8L493 => alpha-Ketoglutarate, 2-Oxoglutarate + H+, proton + D-Alanine in the chloroplast. D-alanine:2-oxoglutarate aminotransferase (reversible) (EC 2.6.1.21), encoded by At5g57850. Imported from aragem model, gpr from Uniprot
- alpha-Ketoglutarate, 2-Oxoglutarate + H+, proton + D-Alanine + 0.0335498 prot_Q8L493 => Pyruvate + D-Glutamate in the chloroplast. D-alanine:2-oxoglutarate aminotransferase (EC 2.6.1.21), encoded by At5g57850. Imported from aragem model, gpr from Uniprot
- Pyruvate + H+, proton + (R)-N6-lipoyl-L-lysyl-[protein] + 0.0225332 prot_G00328 => (R)-N6-(S8-acetyldihydrolipoyl)-L-lysine residue + CO2, carbon dioxide in the chloroplast. pyruvate:[dihydrolipoyllysine-residue acetyltransferase]-lipoyllysine 2-oxidoreductase (decarboxylating, acceptor-acetylating) (EC 1.2.4.1), encoded by ATTsu_0_1G10080.
- NADPH + CO2, carbon dioxide + 0.447799 prot_standard => NADP+ + Formate in the chloroplast. formate:NADP+ oxidoreductase (reversible) (EC 1.17.1.10), no gene assigned. Evidence and GPR from Uniprot or BRENDA
- NADP+ + Formate + 0.447799 prot_standard => NADPH + CO2, carbon dioxide in the chloroplast. formate:NADP+ oxidoreductase (EC 1.17.1.10), no gene assigned. Evidence and GPR from Uniprot or BRENDA
- Pyruvate + H+, proton + (R)-N6-lipoyl-L-lysyl-[protein] + 0.0210997 prot_G00074 => (R)-N6-(S8-acetyldihydrolipoyl)-L-lysine residue + CO2, carbon dioxide in the chloroplast. pyruvate:[dihydrolipoyllysine-residue acetyltransferase]-lipoyllysine 2-oxidoreductase (decarboxylating, acceptor-acetylating) (EC 1.2.4.1), encoded by ATTsu_0_1G36910.
- Pyruvate + H+, proton + (R)-N6-lipoyl-L-lysyl-[protein] + 0.0209608 prot_G00512 => (R)-N6-(S8-acetyldihydrolipoyl)-L-lysine residue + CO2, carbon dioxide in the chloroplast. pyruvate:[dihydrolipoyllysine-residue acetyltransferase]-lipoyllysine 2-oxidoreductase (decarboxylating, acceptor-acetylating) (EC 1.2.4.1), encoded by ATTsu_0_2G33750.
- Pyruvate + 2-(alpha-Hydroxyethyl)thiamine diphosphate + 1.04258 prot_G00942 => ThPP, Thiamine pyrophosphate + 2-Acetolactate in the chloroplast. 2-Acetolactate pyruvate-lyase (carboxylating) (reversible) (EC 2.2.1.6), encoded by ATTsu_0_3G44400.
- ThPP, Thiamine pyrophosphate + 2-Acetolactate + 1.13105 prot_G00942 => Pyruvate + 2-(alpha-Hydroxyethyl)thiamine diphosphate in the chloroplast. 2-Acetolactate pyruvate-lyase (carboxylating) (EC 2.2.1.6), encoded by ATTsu_0_3G44400.
- H+, proton + 2-Oxobutanoate + 2-(alpha-Hydroxyethyl)thiamine diphosphate + 5.08653 prot_G00942 => ThPP, Thiamine pyrophosphate + (S)-2-Aceto-2-hydroxybutanoate in the chloroplast. (S)-2-Aceto-2-hydroxybutanoate pyruvate-lyase (carboxylating) (EC 2.2.1.6), encoded by ATTsu_0_3G44400.
- ThPP, Thiamine pyrophosphate + (S)-2-Aceto-2-hydroxybutanoate + 1.13105 prot_G00942 => H+, proton + 2-Oxobutanoate + 2-(alpha-Hydroxyethyl)thiamine diphosphate in the chloroplast. (S)-2-Aceto-2-hydroxybutanoate pyruvate-lyase (carboxylating) (reversible) (EC 2.2.1.6), encoded by ATTsu_0_3G44400.
- Phosphoenolpyruvate + H+, proton + Guanosine diphosphate + 0.00471191 prot_G00742 + 0.00459929 prot_G01246 => Pyruvate + Guanosine triphosphate in the chloroplast. GTP:pyruvate 2-O-phosphotransferase (EC 2.7.1.40), encoded by ATTsu_0_3G32230 and ATTsu_0_5G51890.
- Phosphoenolpyruvate + H+, proton + CDP + 0.00453513 prot_G00194 + 0.00471191 prot_G00742 => Pyruvate + Cytidine triphosphate in the chloroplast. CTP:pyruvate 2-O-phosphotransferase (EC 2.7.1.40), encoded by ATTsu_0_1G39050 and ATTsu_0_3G32230.
- H+, proton + D-Fructose 6-phosphate + Cytidine triphosphate + 0.226403 prot_G00525 => CDP + Fructose 1,6-bisphosphate in the chloroplast. CTP:D-fructose-6-phosphate 1-phosphotransferase (EC 2.7.1.11), encoded by ATTsu_0_2G22240.
- Phosphoenolpyruvate + H+, proton + CDP + 0.00471191 prot_G00742 + 0.00459929 prot_G01246 => Pyruvate + Cytidine triphosphate in the chloroplast. CTP:pyruvate 2-O-phosphotransferase (EC 2.7.1.40), encoded by ATTsu_0_3G32230 and ATTsu_0_5G51890.
- H+, proton + D-Fructose 6-phosphate + Cytidine triphosphate + 0.226306 prot_G01353 => CDP + Fructose 1,6-bisphosphate in the chloroplast. CTP:D-fructose-6-phosphate 1-phosphotransferase (EC 2.7.1.11), encoded by ATTsu_0_5G60330.
- Uridine diphosphate + Phosphoenolpyruvate + H+, proton + 0.00453513 prot_G00194 + 0.00471191 prot_G00742 => Pyruvate + Uridine triphosphate in the chloroplast. UTP:pyruvate 2-O-phosphotransferase (EC 2.7.1.40), encoded by ATTsu_0_1G39050 and ATTsu_0_3G32230.
- Uridine triphosphate + H+, proton + D-Fructose 6-phosphate + 0.226403 prot_G00525 => Uridine diphosphate + Fructose 1,6-bisphosphate in the chloroplast. UTP:D-fructose-6-phosphate 1-phosphotransferase (EC 2.7.1.11), encoded by ATTsu_0_2G22240.
- Uridine diphosphate + Phosphoenolpyruvate + H+, proton + 0.00471191 prot_G00742 + 0.00459929 prot_G01246 => Pyruvate + Uridine triphosphate in the chloroplast. UTP:pyruvate 2-O-phosphotransferase (EC 2.7.1.40), encoded by ATTsu_0_3G32230 and ATTsu_0_5G51890.
- Uridine triphosphate + H+, proton + D-Fructose 6-phosphate + 0.226306 prot_G01353 => Uridine diphosphate + Fructose 1,6-bisphosphate in the chloroplast. UTP:D-fructose-6-phosphate 1-phosphotransferase (EC 2.7.1.11), encoded by ATTsu_0_5G60330.
- Phosphoenolpyruvate + 2 H+, proton + IDP + 0.00453513 prot_G00194 + 0.00471191 prot_G00742 => Pyruvate + ITP in the chloroplast. ITP:pyruvate 2-O-phosphotransferase (EC 2.7.1.40), encoded by ATTsu_0_1G39050 and ATTsu_0_3G32230.
- ITP + D-Fructose 6-phosphate + 0.226403 prot_G00525 => IDP + Fructose 1,6-bisphosphate in the chloroplast. ITP:D-fructose-6-phosphate 1-phosphotransferase (EC 2.7.1.11), encoded by ATTsu_0_2G22240.
- Phosphoenolpyruvate + 2 H+, proton + IDP + 0.00471191 prot_G00742 + 0.00459929 prot_G01246 => Pyruvate + ITP in the chloroplast. ITP:pyruvate 2-O-phosphotransferase (EC 2.7.1.40), encoded by ATTsu_0_3G32230 and ATTsu_0_5G51890.
- ITP + D-Fructose 6-phosphate + 0.226306 prot_G01353 => IDP + Fructose 1,6-bisphosphate in the chloroplast. ITP:D-fructose-6-phosphate 1-phosphotransferase (EC 2.7.1.11), encoded by ATTsu_0_5G60330.
- Phosphoenolpyruvate + H+, proton + dADP + 0.00453513 prot_G00194 + 0.00471191 prot_G00742 => Pyruvate + dATP in the chloroplast. dATP:pyruvate 2-O-phosphotransferase (EC 2.7.1.40), encoded by ATTsu_0_1G39050 and ATTsu_0_3G32230.
- Phosphoenolpyruvate + H+, proton + dADP + 0.00471191 prot_G00742 + 0.00459929 prot_G01246 => Pyruvate + dATP in the chloroplast. dATP:pyruvate 2-O-phosphotransferase (EC 2.7.1.40), encoded by ATTsu_0_3G32230 and ATTsu_0_5G51890.
- Glutamine + H+, proton + Phenylpyruvate + 0.447799 prot_standard => 2-Oxoglutaramate + Phenylalanine in the chloroplast. L-glutamine:phenylpyruvate aminotransferase (EC 2.6.1.64), no gene assigned. Evidence and GPR from Uniprot or BRENDA
- 2-Oxoglutaramate + Phenylalanine + 0.447799 prot_standard => Glutamine + H+, proton + Phenylpyruvate in the chloroplast. L-glutamine:phenylpyruvate aminotransferase (reversible) (EC 2.6.1.64), no gene assigned. Evidence and GPR from Uniprot or BRENDA
- H+, proton + 10-Formyltetrahydrofolate + 0.0640361 prot_G01061 => H2O, water + 5,10-Methenyltetrahydrofolate in the chloroplast. 5,10-Methenyltetrahydrofolate 5-hydrolase (decyclizing) (reversible) (EC 3.5.4.9), encoded by ATTsu_0_4G10700.
- H2O, water + NADPH + 0.447799 prot_standard => (6S)-6beta-Hydroxy-1,4,5,6-tetrahydronicotinamide-adenine dinucleotide phosphate in the chloroplast. spontaneous NADPH damaging; MNXR159750, no gene assigned.
- H2O, water + Adenosine 3',5'-bisphosphate + 0.447799 prot_standard => Adenosine 5-monophosphate + Orthophosphate in the chloroplast. adenosine-3',5'-bisphosphate 3'-phosphohydrolase (EC 3.1.3.7, 3.1.3.97), no gene assigned. Imported from aragem model, gpr from Uniprot
- Adenosine 5-monophosphate + 2 H+, proton + Sulfite + Thioredoxin disulfide + 0.447799 prot_standard => Adenosine 5-phosphosulfate + Thioredoxin in the chloroplast. AMP,sulfite:thioredoxin-disulfide oxidoreductase (adenosine-5'-phosphosulfate-forming) (EC 1.8.4.10), no gene assigned. Evidence and GPR from Uniprot or BRENDA
- Thiosulfate + Thioredoxin + O-Acetyl-L-serine + 0.0498755 prot_P47999 => Acetate + 2 H+, proton + Sulfite + Cysteine + Thioredoxin disulfide in the chloroplast. O3-acetyl-L-serine:thiosulfate 2-amino-2-carboxyethyltransferase (reducing, L-cysteine-forming); (EC 2.5.1.47), encoded by At2g43750.
- Acetate + 2 H+, proton + Sulfite + Cysteine + Thioredoxin disulfide + 0.00533231 prot_P47999 => Thiosulfate + Thioredoxin + O-Acetyl-L-serine in the chloroplast. O3-acetyl-L-serine:thiosulfate 2-amino-2-carboxyethyltransferase (reducing, L-cysteine-forming); (reversible) (EC 2.5.1.47), encoded by At2g43750.
- Thioredoxin + [Protein]-S-sulfanyl-L-cysteine + 0.447799 prot_standard => H+, proton + Thioredoxin disulfide + [Protein]-L-cysteine + Hydrosulfide in the chloroplast. R12690 (EC 2.8.1.2), no gene assigned. Evidence and GPR from Uniprot or BRENDA
- 3 H+, proton + [PR0101] Isopentenyl_diphosphate + Dimethylallyl_diphosphate + 0.447799 prot_standard => Diphosphate, Pyrophosphate + Neryl diphosphate in the chloroplast. dimethylallyl-diphosphate:isopentenyl-diphosphate dimethylallylcistransferase (EC 2.5.1.142, 2.5.1.28, 2.5.1.92), no gene assigned. Evidence and GPR from Uniprot or BRENDA
- Diphosphate, Pyrophosphate + all-trans-Octaprenyl diphosphate + 27.7594 prot_Q5M731 => [PR0101] Isopentenyl_diphosphate + all-trans-Heptaprenyl diphosphate in the chloroplast. rxn12008 (EC 2.5.1.-), encoded by At1g22940. Imported from aragem model, gpr from Uniprot
- [PR0101] Isopentenyl_diphosphate + all-trans-Hexaprenyl diphosphate + 34.2924 prot_Q5M731 => Diphosphate, Pyrophosphate + all-trans-Heptaprenyl diphosphate in the chloroplast. trans-hexaprenyltranstransferase (EC 2.5.1.-), encoded by At1g22940. Imported from aragem model, gpr from Uniprot
- Diphosphate, Pyrophosphate + all-trans-Octaprenyl diphosphate + 76.9609 prot_Q8S948 => [PR0101] Isopentenyl_diphosphate + all-trans-Heptaprenyl diphosphate in the chloroplast. rxn12008 (EC 2.5.1.-), encoded by At1g78510. Imported from aragem model, gpr from Uniprot
- [PR0101] Isopentenyl_diphosphate + all-trans-Hexaprenyl diphosphate + 80.4705 prot_Q8S948 => Diphosphate, Pyrophosphate + all-trans-Heptaprenyl diphosphate in the chloroplast. trans-hexaprenyltranstransferase (EC 2.5.1.-), encoded by At1g78510. Imported from aragem model, gpr from Uniprot
- Diphosphate, Pyrophosphate + all-trans-Octaprenyl diphosphate + 225.295 prot_Q9ZU77 => [PR0101] Isopentenyl_diphosphate + all-trans-Heptaprenyl diphosphate in the chloroplast. rxn12008 (EC 2.5.1.-), encoded by At2g18620. Imported from aragem model, gpr from Uniprot
- [PR0101] Isopentenyl_diphosphate + all-trans-Hexaprenyl diphosphate + 236.586 prot_Q9ZU77 => Diphosphate, Pyrophosphate + all-trans-Heptaprenyl diphosphate in the chloroplast. trans-hexaprenyltranstransferase (EC 2.5.1.-), encoded by At2g18620. Imported from aragem model, gpr from Uniprot
- Diphosphate, Pyrophosphate + all-trans-Octaprenyl diphosphate + 27.6895 prot_Q9LRR0 => [PR0101] Isopentenyl_diphosphate + all-trans-Heptaprenyl diphosphate in the chloroplast. rxn12008 (EC 2.5.1.-), encoded by At3g14510. Imported from aragem model, gpr from Uniprot
- [PR0101] Isopentenyl_diphosphate + all-trans-Hexaprenyl diphosphate + 28.9043 prot_Q9LRR0 => Diphosphate, Pyrophosphate + all-trans-Heptaprenyl diphosphate in the chloroplast. trans-hexaprenyltranstransferase (EC 2.5.1.-), encoded by At3g14510. Imported from aragem model, gpr from Uniprot
- Diphosphate, Pyrophosphate + all-trans-Octaprenyl diphosphate + 583.832 prot_Q9LUE1 => [PR0101] Isopentenyl_diphosphate + all-trans-Heptaprenyl diphosphate in the chloroplast. rxn12008 (EC 2.5.1.-), encoded by At3g14530. Imported from aragem model, gpr from Uniprot
- [PR0101] Isopentenyl_diphosphate + all-trans-Hexaprenyl diphosphate + 603.511 prot_Q9LUE1 => Diphosphate, Pyrophosphate + all-trans-Heptaprenyl diphosphate in the chloroplast. trans-hexaprenyltranstransferase (EC 2.5.1.-), encoded by At3g14530. Imported from aragem model, gpr from Uniprot
- Diphosphate, Pyrophosphate + all-trans-Octaprenyl diphosphate + 36.6633 prot_Q9LUD9 => [PR0101] Isopentenyl_diphosphate + all-trans-Heptaprenyl diphosphate in the chloroplast. rxn12008 (EC 2.5.1.-), encoded by At3g14550. Imported from aragem model, gpr from Uniprot
- [PR0101] Isopentenyl_diphosphate + all-trans-Hexaprenyl diphosphate + 38.5495 prot_Q9LUD9 => Diphosphate, Pyrophosphate + all-trans-Heptaprenyl diphosphate in the chloroplast. trans-hexaprenyltranstransferase (EC 2.5.1.-), encoded by At3g14550. Imported from aragem model, gpr from Uniprot
- Diphosphate, Pyrophosphate + all-trans-Octaprenyl diphosphate + 37.3429 prot_Q9LIA0 => [PR0101] Isopentenyl_diphosphate + all-trans-Heptaprenyl diphosphate in the chloroplast. rxn12008 (EC 2.5.1.-), encoded by At3g29430. Imported from aragem model, gpr from Uniprot
- [PR0101] Isopentenyl_diphosphate + all-trans-Hexaprenyl diphosphate + 39.4941 prot_Q9LIA0 => Diphosphate, Pyrophosphate + all-trans-Heptaprenyl diphosphate in the chloroplast. trans-hexaprenyltranstransferase (EC 2.5.1.-), encoded by At3g29430. Imported from aragem model, gpr from Uniprot
- Diphosphate, Pyrophosphate + all-trans-Octaprenyl diphosphate + 93.9666 prot_Q9LHR4 => [PR0101] Isopentenyl_diphosphate + all-trans-Heptaprenyl diphosphate in the chloroplast. rxn12008 (EC 2.5.1.-), encoded by At3g32040. Imported from aragem model, gpr from Uniprot
- [PR0101] Isopentenyl_diphosphate + all-trans-Hexaprenyl diphosphate + 98.4127 prot_Q9LHR4 => Diphosphate, Pyrophosphate + all-trans-Heptaprenyl diphosphate in the chloroplast. trans-hexaprenyltranstransferase (EC 2.5.1.-), encoded by At3g32040. Imported from aragem model, gpr from Uniprot
- Diphosphate, Pyrophosphate + all-trans-Octaprenyl diphosphate + 22.3278 prot_P34802 => [PR0101] Isopentenyl_diphosphate + all-trans-Heptaprenyl diphosphate in the chloroplast. rxn12008 (EC 2.5.1.-), encoded by At4g36810. Imported from aragem model, gpr from Uniprot
- [PR0101] Isopentenyl_diphosphate + all-trans-Hexaprenyl diphosphate + 23.8807 prot_P34802 => Diphosphate, Pyrophosphate + all-trans-Heptaprenyl diphosphate in the chloroplast. trans-hexaprenyltranstransferase (EC 2.5.1.-), encoded by At4g36810. Imported from aragem model, gpr from Uniprot
- Diphosphate, Pyrophosphate + 2-cis,6-cis-Farnesyl diphosphate + 0.447799 prot_standard => [PR0101] Isopentenyl_diphosphate + Neryl diphosphate in the chloroplast. (reversible) (EC 2.5.1.142, 2.5.1.92), no gene assigned.
- [PR0101] Isopentenyl_diphosphate + all-trans-Pentaprenyl diphosphate + 39.6107 prot_Q5M731 => Diphosphate, Pyrophosphate + all-trans-Hexaprenyl diphosphate in the chloroplast. PPTT (EC 2.5.1.-), encoded by At1g22940. Imported from aragem model, gpr from Uniprot
- Diphosphate, Pyrophosphate + Nerylneryl diphosphate + 0.447799 prot_standard => [PR0101] Isopentenyl_diphosphate + 2-cis,6-cis-Farnesyl diphosphate in the chloroplast. (reversible) (EC 2.5.1.142), no gene assigned.
- [PR0101] Isopentenyl_diphosphate + all-trans-Pentaprenyl diphosphate + 83.1799 prot_Q8S948 => Diphosphate, Pyrophosphate + all-trans-Hexaprenyl diphosphate in the chloroplast. PPTT (EC 2.5.1.-), encoded by At1g78510. Imported from aragem model, gpr from Uniprot
- [PR0101] Isopentenyl_diphosphate + all-trans-Pentaprenyl diphosphate + 244.955 prot_Q9ZU77 => Diphosphate, Pyrophosphate + all-trans-Hexaprenyl diphosphate in the chloroplast. PPTT (EC 2.5.1.-), encoded by At2g18620. Imported from aragem model, gpr from Uniprot
- [PR0101] Isopentenyl_diphosphate + all-trans-Pentaprenyl diphosphate + 29.8548 prot_Q9LRR0 => Diphosphate, Pyrophosphate + all-trans-Hexaprenyl diphosphate in the chloroplast. PPTT (EC 2.5.1.-), encoded by At3g14510. Imported from aragem model, gpr from Uniprot
- [PR0101] Isopentenyl_diphosphate + all-trans-Pentaprenyl diphosphate + 617.385 prot_Q9LUE1 => Diphosphate, Pyrophosphate + all-trans-Hexaprenyl diphosphate in the chloroplast. PPTT (EC 2.5.1.-), encoded by At3g14530. Imported from aragem model, gpr from Uniprot
- [PR0101] Isopentenyl_diphosphate + all-trans-Pentaprenyl diphosphate + 40.0223 prot_Q9LUD9 => Diphosphate, Pyrophosphate + all-trans-Hexaprenyl diphosphate in the chloroplast. PPTT (EC 2.5.1.-), encoded by At3g14550. Imported from aragem model, gpr from Uniprot
- [PR0101] Isopentenyl_diphosphate + all-trans-Pentaprenyl diphosphate + 41.1821 prot_Q9LIA0 => Diphosphate, Pyrophosphate + all-trans-Hexaprenyl diphosphate in the chloroplast. PPTT (EC 2.5.1.-), encoded by At3g29430. Imported from aragem model, gpr from Uniprot
- [PR0101] Isopentenyl_diphosphate + all-trans-Pentaprenyl diphosphate + 101.841 prot_Q9LHR4 => Diphosphate, Pyrophosphate + all-trans-Hexaprenyl diphosphate in the chloroplast. PPTT (EC 2.5.1.-), encoded by At3g32040. Imported from aragem model, gpr from Uniprot
- [PR0101] Isopentenyl_diphosphate + all-trans-Pentaprenyl diphosphate + 24.8043 prot_P34802 => Diphosphate, Pyrophosphate + all-trans-Hexaprenyl diphosphate in the chloroplast. PPTT (EC 2.5.1.-), encoded by At4g36810. Imported from aragem model, gpr from Uniprot
- [PR0101] Isopentenyl_diphosphate + all-trans-Octaprenyl diphosphate + 27.7594 prot_Q5M731 => Diphosphate, Pyrophosphate + all-trans-Nonaprenyl diphosphate in the chloroplast. (E)-octaprenyl-diphosphate:isopentenyl-diphosphate octaprenyltranstransferase (EC 2.5.1.-), encoded by At1g22940. Imported from aragem model, gpr from Uniprot
- [PR0101] Isopentenyl_diphosphate + all-trans-Octaprenyl diphosphate + 76.9609 prot_Q8S948 => Diphosphate, Pyrophosphate + all-trans-Nonaprenyl diphosphate in the chloroplast. (E)-octaprenyl-diphosphate:isopentenyl-diphosphate octaprenyltranstransferase (EC 2.5.1.-), encoded by At1g78510. Imported from aragem model, gpr from Uniprot
- [PR0101] Isopentenyl_diphosphate + all-trans-Octaprenyl diphosphate + 225.295 prot_Q9ZU77 => Diphosphate, Pyrophosphate + all-trans-Nonaprenyl diphosphate in the chloroplast. (E)-octaprenyl-diphosphate:isopentenyl-diphosphate octaprenyltranstransferase (EC 2.5.1.-), encoded by At2g18620. Imported from aragem model, gpr from Uniprot
- [PR0101] Isopentenyl_diphosphate + all-trans-Octaprenyl diphosphate + 27.6895 prot_Q9LRR0 => Diphosphate, Pyrophosphate + all-trans-Nonaprenyl diphosphate in the chloroplast. (E)-octaprenyl-diphosphate:isopentenyl-diphosphate octaprenyltranstransferase (EC 2.5.1.-), encoded by At3g14510. Imported from aragem model, gpr from Uniprot
- [PR0101] Isopentenyl_diphosphate + all-trans-Octaprenyl diphosphate + 583.832 prot_Q9LUE1 => Diphosphate, Pyrophosphate + all-trans-Nonaprenyl diphosphate in the chloroplast. (E)-octaprenyl-diphosphate:isopentenyl-diphosphate octaprenyltranstransferase (EC 2.5.1.-), encoded by At3g14530. Imported from aragem model, gpr from Uniprot
- [PR0101] Isopentenyl_diphosphate + all-trans-Octaprenyl diphosphate + 36.6633 prot_Q9LUD9 => Diphosphate, Pyrophosphate + all-trans-Nonaprenyl diphosphate in the chloroplast. (E)-octaprenyl-diphosphate:isopentenyl-diphosphate octaprenyltranstransferase (EC 2.5.1.-), encoded by At3g14550. Imported from aragem model, gpr from Uniprot
- [PR0101] Isopentenyl_diphosphate + all-trans-Octaprenyl diphosphate + 37.3429 prot_Q9LIA0 => Diphosphate, Pyrophosphate + all-trans-Nonaprenyl diphosphate in the chloroplast. (E)-octaprenyl-diphosphate:isopentenyl-diphosphate octaprenyltranstransferase (EC 2.5.1.-), encoded by At3g29430. Imported from aragem model, gpr from Uniprot
- [PR0101] Isopentenyl_diphosphate + all-trans-Octaprenyl diphosphate + 93.9666 prot_Q9LHR4 => Diphosphate, Pyrophosphate + all-trans-Nonaprenyl diphosphate in the chloroplast. (E)-octaprenyl-diphosphate:isopentenyl-diphosphate octaprenyltranstransferase (EC 2.5.1.-), encoded by At3g32040. Imported from aragem model, gpr from Uniprot
- [PR0101] Isopentenyl_diphosphate + all-trans-Octaprenyl diphosphate + 22.3278 prot_P34802 => Diphosphate, Pyrophosphate + all-trans-Nonaprenyl diphosphate in the chloroplast. (E)-octaprenyl-diphosphate:isopentenyl-diphosphate octaprenyltranstransferase (EC 2.5.1.-), encoded by At4g36810. Imported from aragem model, gpr from Uniprot
- [PR0101] Isopentenyl_diphosphate + Neryl diphosphate + 0.447799 prot_standard => Diphosphate, Pyrophosphate + 2-cis,6-cis-Farnesyl diphosphate in the chloroplast. R12638 (EC 2.5.1.142, 2.5.1.92), no gene assigned.
- [PR0101] Isopentenyl_diphosphate + 2-cis,6-cis-Farnesyl diphosphate + 0.447799 prot_standard => Diphosphate, Pyrophosphate + Nerylneryl diphosphate in the chloroplast. R12639 (EC 2.5.1.142), no gene assigned.
- [PR0101] Isopentenyl_diphosphate + all-trans-Heptaprenyl diphosphate + 36.0549 prot_Q5M731 => Diphosphate, Pyrophosphate + all-trans-Octaprenyl diphosphate in the chloroplast. (E)-heptaprenyl-diphosphate:isopentenyl-diphosphate heptaprenyltranstransferase, encoded by At1g22940.
- [PR0101] Isopentenyl_diphosphate + all-trans-Heptaprenyl diphosphate + 0.4159 prot_Q8S948 => Diphosphate, Pyrophosphate + all-trans-Octaprenyl diphosphate in the chloroplast. (E)-heptaprenyl-diphosphate:isopentenyl-diphosphate heptaprenyltranstransferase, encoded by At1g78510.
- [PR0101] Isopentenyl_diphosphate + all-trans-Heptaprenyl diphosphate + 9.44192 prot_Q9ZU77 => Diphosphate, Pyrophosphate + all-trans-Octaprenyl diphosphate in the chloroplast. (E)-heptaprenyl-diphosphate:isopentenyl-diphosphate heptaprenyltranstransferase, encoded by At2g18620.
- [PR0101] Isopentenyl_diphosphate + all-trans-Heptaprenyl diphosphate + 9.82222 prot_Q9LRR0 => Diphosphate, Pyrophosphate + all-trans-Octaprenyl diphosphate in the chloroplast. (E)-heptaprenyl-diphosphate:isopentenyl-diphosphate heptaprenyltranstransferase, encoded by At3g14510.
- [PR0101] Isopentenyl_diphosphate + all-trans-Heptaprenyl diphosphate + 9.76591 prot_Q9LUE1 => Diphosphate, Pyrophosphate + all-trans-Octaprenyl diphosphate in the chloroplast. (E)-heptaprenyl-diphosphate:isopentenyl-diphosphate heptaprenyltranstransferase, encoded by At3g14530.
- [PR0101] Isopentenyl_diphosphate + all-trans-Heptaprenyl diphosphate + 9.80909 prot_Q9LUD9 => Diphosphate, Pyrophosphate + all-trans-Octaprenyl diphosphate in the chloroplast. (E)-heptaprenyl-diphosphate:isopentenyl-diphosphate heptaprenyltranstransferase, encoded by At3g14550.
- [PR0101] Isopentenyl_diphosphate + all-trans-Heptaprenyl diphosphate + 9.72273 prot_Q9LIA0 => Diphosphate, Pyrophosphate + all-trans-Octaprenyl diphosphate in the chloroplast. (E)-heptaprenyl-diphosphate:isopentenyl-diphosphate heptaprenyltranstransferase, encoded by At3g29430.
- [PR0101] Isopentenyl_diphosphate + all-trans-Heptaprenyl diphosphate + 9.83232 prot_Q9LHR4 => Diphosphate, Pyrophosphate + all-trans-Octaprenyl diphosphate in the chloroplast. (E)-heptaprenyl-diphosphate:isopentenyl-diphosphate heptaprenyltranstransferase, encoded by At3g32040.
- [PR0101] Isopentenyl_diphosphate + all-trans-Heptaprenyl diphosphate + 10.1449 prot_P34802 => Diphosphate, Pyrophosphate + all-trans-Octaprenyl diphosphate in the chloroplast. (E)-heptaprenyl-diphosphate:isopentenyl-diphosphate heptaprenyltranstransferase, encoded by At4g36810.
- Phosphoenolpyruvate + 2 H+, proton + dGDP + 0.00542854 prot_Q93Z53 + 0.00564667 prot_Q9LIK0 => Pyruvate + dGTP in the chloroplast. dGTP:pyruvate 2-O-phosphotransferase (EC 2.7.1.40), encoded by At1g32440 and At3g22960.
- Phosphoenolpyruvate + 2 H+, proton + dGDP + 0.00550718 prot_Q9FLW9 + 0.00564667 prot_Q9LIK0 => Pyruvate + dGTP in the chloroplast. dGTP:pyruvate 2-O-phosphotransferase (EC 2.7.1.40), encoded by At3g22960 and At5g52920.
- NADPH + H+, proton + Thioredoxin disulfide + 0.14108 prot_O22229 => NADP+ + Thioredoxin in the chloroplast. NADPH:oxidized-thioredoxin oxidoreductase (EC 1.8.1.9), encoded by At2g41680.
- 2 H+, proton + beta-D-glucose 6-phosphate + 0.00466817 prot_G01162 => D-Fructose 6-phosphate in the chloroplast. beta-D-Glucose 6-phosphate ketol-isomerase (EC 5.3.1.9), encoded by ATTsu_0_4G31750.
- D-Fructose 6-phosphate + 0.0239154 prot_G01162 => 2 H+, proton + beta-D-glucose 6-phosphate in the chloroplast. beta-D-Glucose 6-phosphate ketol-isomerase (reversible) (EC 5.3.1.9), encoded by ATTsu_0_4G31750.
- Orthophosphate + H+, proton + Guanosine 3',5'-bis(diphosphate) + 0.447799 prot_standard => H2O, water + Guanosine 3'-diphosphate 5'-triphosphate in the chloroplast. guanosine 3'-diphosphate 5'-triphosphate 5'-phosphohydrolase (reversible) (EC 3.6.1.11, 3.6.1.40), no gene assigned. GPR unknown but connects pppGpp and ppGpp, and for both there is evidence in the chloroplast
- H2O, water + Sucrose + 0.0138969 prot_Q9FK88 => D-Fructose + alpha-D-Glucose in the chloroplast. sucrose alpha-glucohydrolase (EC 3.2.1.20, 3.2.1.26, 3.2.1.48), encoded by At5g22510. Imported from aragem model, gpr from Uniprot
- H2O, water + L-histidinol + 2 NAD+ + 0.399389 prot_Q9C5U8 => 2 NADH + 2 H+, proton + L-Histidine in the chloroplast. L-histidinol:NAD+ oxidoreductase (EC 1.1.1.23), encoded by At5g63890. Imported from aragem model, gpr from Uniprot
- Adenosine 5-triphosphate + H+, proton + Adenylyl selenate + 0.0304197 prot_Q43295 => Adenosine 5-diphosphate + 3'-Phosphoadenylyl selenate in the chloroplast. ATP:adenylylsulfate 3'-phosphotransferase (EC 2.7.1.25), encoded by At2g14750. Imported from aragem model, gpr from Uniprot
- NADPH + 3'-Phosphoadenylyl selenate + 0.447799 prot_standard => NADP+ + Adenosine 3',5'-bisphosphate + 5 H+, proton + Selenite in the chloroplast. rxn11637, no gene assigned. Evidence and GPR from Uniprot or BRENDA
- Adenosine 5-triphosphate + H+, proton + Adenylyl selenate + 0.0326562 prot_O49196 => Adenosine 5-diphosphate + 3'-Phosphoadenylyl selenate in the chloroplast. ATP:adenylylsulfate 3'-phosphotransferase (EC 2.7.1.25), encoded by At4g39940. Imported from aragem model, gpr from Uniprot
- Adenosine 5-triphosphate + H+, proton + Adenylyl selenate + 0.0347886 prot_Q84JF0 => Adenosine 5-diphosphate + 3'-Phosphoadenylyl selenate in the chloroplast. ATP:adenylylsulfate 3'-phosphotransferase (EC 2.7.1.25), encoded by At5g67520. Imported from aragem model, gpr from Uniprot